Metabolic pathways - Pseudomonas wayambapalatensis (part 8 of 8)
KEGG pathway pwy01100
Organism: Pseudomonas wayambapalatensis (Prokaryotes > Bacteria > other Gammaproteobacteria > Pseudomonas)
Genes are placed on KEGG's reference pathway by orthology. The organism may not use every step.

Further reactions
* sn-Glycerol 3-phosphate <=> Glycerone phosphate. sn-Glycerol 3-phosphate + NAD+ <=> Glycerone phosphate + NADH + H+ (R00842, EC 1.1.1.94). Catalysed by glycerol-3-phosphate dehydrogenase (NAD(P)+): HU734_009430.
* sn-Glycerol 3-phosphate <=> Glycerone phosphate. sn-Glycerol 3-phosphate + NADP+ <=> Glycerone phosphate + NADPH + H+ (R00844, EC 1.1.1.94). Catalysed by glycerol-3-phosphate dehydrogenase (NAD(P)+): HU734_009430.
* sn-Glycerol 3-phosphate <=> Glycerol. ATP + Glycerol <=> ADP + sn-Glycerol 3-phosphate (R00847, EC 2.7.1.30). Catalysed by glycerol kinase: glpK (HU734_019830).
* sn-Glycerol 3-phosphate <=> Glycerone phosphate. sn-Glycerol 3-phosphate + FAD <=> Glycerone phosphate + FADH2 (R00848, EC 1.1.5.3). Catalysed by glycerol-3-phosphate dehydrogenase: glpD (HU734_019840).
* 1,2-Diacyl-sn-glycerol <=> Phosphatidate. ATP + 1,2-Diacyl-sn-glycerol <=> ADP + Phosphatidate (R02240, EC 2.7.1.107). Catalysed by diacylglycerol kinase (ATP): HU734_006725.
* 3-(Methylthio)propanoate <=> 1,2-Dihydroxy-5-(methylthio)pent-1-en-3-one. 1,2-Dihydroxy-5-(methylthio)pent-1-en-3-one + Oxygen <=> 3-(Methylthio)propanoate + Formate + CO (R07363, EC 1.13.11.53). Catalysed by 1,2-dihydroxy-3-keto-5-methylthiopentene dioxygenase: HU734_007955.
* 1-Aminocyclopropane-1-carboxylate <=> 2-Oxobutanoate. 1-Aminocyclopropane-1-carboxylate + H2O <=> 2-Oxobutanoate + Ammonia (R00997, EC 3.5.99.7). Catalysed by 1-aminocyclopropane-1-carboxylate deaminase: HU734_017935.
* Ethanolamine <=> Acetaldehyde. Ethanolamine <=> Acetaldehyde + Ammonia (R00749, EC 4.3.1.7). Catalysed by ethanolamine ammonia-lyase large subunit: HU734_023090; ethanolamine ammonia-lyase small subunit: eutC (HU734_023095).
* CDP-diacylglycerol <=> Phosphatidylglycerophosphate. CDP-diacylglycerol + sn-Glycerol 3-phosphate <=> CMP + Phosphatidylglycerophosphate (R01801, EC 2.7.8.5). Catalysed by CDP-diacylglycerol---glycerol-3-phosphate 3-phosphatidyltransferase: pgsA (HU734_016145), HU734_022700.
* Phosphatidylglycerophosphate <=> Phosphatidylglycerol. Phosphatidylglycerophosphate + H2O <=> Phosphatidylglycerol + Orthophosphate (R02029, EC 3.1.3.27). Catalysed by phosphatidylglycerophosphatase A: HU734_023250.
* Cardiolipin <=> Phosphatidylglycerol. 2 Phosphatidylglycerol <=> Cardiolipin + Glycerol (R07390, EC 2.7.8.-). Catalysed by cardiolipin synthase A/B: cls (HU734_001035), clsB (HU734_012010).
* Cardiolipin <=> Phosphatidylglycerol. Phosphatidylglycerol + Phosphatidylethanolamine <=> Cardiolipin + Ethanolamine (R11062, EC 2.7.8.-). Catalysed by cardiolipin synthase C: HU734_000260.
* D-Glucose 6-phosphate <=> D-Glucose. ATP + D-Glucose <=> ADP + D-Glucose 6-phosphate (R00299, EC 2.7.1.2). Catalysed by glucokinase: HU734_020720.
* D-Glucose 6-phosphate <=> D-Fructose 6-phosphate (R00771, EC 5.3.1.9). Catalysed by glucose-6-phosphate isomerase: pgi.
* Glutathione <=> Cys-Gly. Glutathione + H2O <=> Cys-Gly + L-Glutamate (R00494, EC 3.4.19.13). Catalysed by gamma-glutamyltranspeptidase / glutathione hydrolase: ggt (HU734_002000), ggt (HU734_022600).
* Cys-Gly <=> Glycine + L-Cysteine. Cys-Gly + H2O <=> L-Cysteine + Glycine (R00899, EC 3.4.11.1, 3.4.11.2). Catalysed by leucyl aminopeptidase: HU734_020845; aminopeptidase N: pepN (HU734_017895).
* Glutathione <=> (5-L-Glutamyl)-L-amino acid. Glutathione + L-Amino acid <=> Cys-Gly + (5-L-Glutamyl)-L-amino acid (R01262, EC 2.3.2.2). Catalysed by gamma-glutamyltranspeptidase / glutathione hydrolase: ggt.
* Glutathione <=> R-S-Glutathione. RX + Glutathione <=> Halide + R-S-Glutathione (R03522, EC 2.5.1.18). Catalysed by glutathione S-transferase: HU734_005780, HU734_007900, yfcF (HU734_009210), HU734_016545, HU734_018320, HU734_019400.
* R-S-Glutathione <=> R-S-Cysteinylglycine. R-S-Glutathione + H2O <=> R-S-Cysteinylglycine + L-Glutamate (R03916, EC 2.3.2.2). Catalysed by gamma-glutamyltranspeptidase / glutathione hydrolase: ggt.
* R-S-Cysteinylglycine <=> S-Substituted L-cysteine. R-S-Cysteinylglycine + H2O <=> S-Substituted L-cysteine + Glycine (R04951, EC 3.4.11.1, 3.4.11.2). Catalysed by leucyl aminopeptidase: HU734_020845; aminopeptidase N: pepN.
* Glutathione disulfide <=> Glutathione. 2 Glutathione + NADP+ <=> Glutathione disulfide + NADPH + H+ (R00115, EC 1.8.1.7). Catalysed by glutathione reductase (NADPH): gorA (HU734_010685).
* Glutathione <=> 5-Oxoproline + Cys-Gly. Glutathione <=> Cys-Gly + 5-Oxoproline (R11861, EC 4.3.2.7). Catalysed by glutathione-specific gamma-glutamylcyclotransferase: HU734_000120.
* Glutathione disulfide <=> Glutathione. Hydrogen peroxide + 2 Glutathione <=> Glutathione disulfide + 2 H2O (R00274, EC 1.11.1.9). Catalysed by glutathione peroxidase: HU734_007175, HU734_018370, HU734_021995.
* Glutathione disulfide <=> Glutathione. 2 Glutathione + ROOH <=> Glutathione disulfide + H2O + ROH (R12578, EC 1.11.1.27). Catalysed by glutaredoxin/glutathione-dependent peroxiredoxin: HU734_013665.
* L-Fuculose 1-phosphate <=> Glycerone phosphate. L-Fuculose 1-phosphate <=> Glycerone phosphate + (S)-Lactaldehyde (R02262, EC 4.1.2.17). Catalysed by L-fuculose-phosphate aldolase: HU734_014365.
* Nitroalkane <=> Nitrite. Ethylnitronate + Oxygen + Reduced FMN <=> Acetaldehyde + Nitrite + FMN + H2O (R00025, EC 1.13.12.16). Catalysed by nitronate monooxygenase: HU734_018635.
* Peptide <=> L-Proline. Peptide + H2O <=> L-Proline + Peptide (R00135, EC 3.4.11.5). Catalysed by proline iminopeptidase: pip (HU734_002805).
* 4-Hydroxy-2-oxoglutarate <=> Glyoxylate. 4-Hydroxy-2-oxoglutarate <=> Pyruvate + Glyoxylate (R00470, EC 4.1.3.42). Catalysed by 2-dehydro-3-deoxyphosphogluconate aldolase / (4S)-4-hydroxy-2-oxoglutarate aldolase: HU734_020655.
* L-Asparagine <=> L-Aspartate. L-Asparagine + H2O <=> L-Aspartate + Ammonia (R00485, EC 3.5.1.1, 3.5.1.38). Catalysed by L-asparaginase: HU734_023380; glutamin-(asparagin-)ase: HU734_010800.
* Nitrile <=> Ammonia. Nitrile + 2 H2O <=> Carboxylate + Ammonia (R00540, EC 3.5.5.1). Catalysed by nitrilase: HU734_021445.
* L-Asparagine <=> L-Aspartate. ATP + L-Aspartate + L-Glutamine + H2O <=> AMP + Diphosphate + L-Asparagine + L-Glutamate (R00578, EC 6.3.5.4). Catalysed by asparagine synthase (glutamine-hydrolysing): HU734_007560, asnB (HU734_007690).
* ITP <=> IMP. ITP + H2O <=> IMP + Diphosphate (R00720, EC 3.6.1.66). Catalysed by XTP/dITP diphosphohydrolase: rdgB; nucleoside triphosphate diphosphatase: mazG.
* ITP <=> IDP. ATP + IDP <=> ADP + ITP (R00722, EC 2.7.4.6). Catalysed by nucleoside-diphosphate kinase: ndk.
* Ethanol <=> Acetaldehyde. Ethanol + NADP+ <=> Acetaldehyde + NADPH + H+ (R00746, EC 1.1.1.2). Catalysed by alcohol/geraniol dehydrogenase (NADP+): HU734_013545; alcohol dehydrogenase (NADP+): HU734_014995.
* Ethanol <=> Acetaldehyde. Ethanol + NAD+ <=> Acetaldehyde + NADH + H+ (R00754, EC 1.1.1.1). Catalysed by alcohol dehydrogenase: HU734_003585; S-(hydroxymethyl)glutathione dehydrogenase / alcohol dehydrogenase: HU734_006530; alcohol dehydrogenase: yiaY.
* Mannitol <=> D-Fructose. Mannitol + NAD+ <=> D-Fructose + NADH + H+ (R00868, EC 1.1.1.67). Catalysed by mannitol 2-dehydrogenase: HU734_003165.
* D-Ribose <=> D-Ribose 5-phosphate. ATP + D-Ribose <=> ADP + D-Ribose 5-phosphate (R01051, EC 2.7.1.15). Catalysed by ribokinase: rbsK (HU734_010825).
* ADP-ribose <=> D-Ribose 5-phosphate. ADP-ribose + H2O <=> AMP + D-Ribose 5-phosphate (R01054, EC 3.6.1.13, 3.6.1.-). Catalysed by ADP-ribose diphosphatase: HU734_003395.
* 2-Oxosuccinamate <=> Oxaloacetate. 2-Oxosuccinamate + H2O <=> Oxaloacetate + Ammonia (R00348, EC 3.5.1.3). Catalysed by omega-amidase: HU734_005245.
* 5-Methylcytosine <=> Thymine. 5-Methylcytosine + H2O <=> Thymine + Ammonia (R01411, EC 3.5.4.1). Catalysed by cytosine/creatinine deaminase: codA.
* Cob(I)alamin <=> Cobamide coenzyme. ATP + Cob(I)alamin <=> Triphosphate + Cobamide coenzyme (R01492, EC 2.5.1.17). Catalysed by cob(I)alamin adenosyltransferase: HU734_005790; cob(I)alamin adenosyltransferase: cobO.
* 2-Amino-2-deoxy-D-gluconate <=> 2-Dehydro-3-deoxy-D-gluconate. 2-Amino-2-deoxy-D-gluconate <=> 2-Dehydro-3-deoxy-D-gluconate + Ammonia (R01544, EC 4.3.1.9). Catalysed by glucosaminate ammonia-lyase: trxB (HU734_021970).
* Deoxycytidine <=> dCMP. dCMP + H2O <=> Deoxycytidine + Orthophosphate (R01664, EC 3.1.3.5). Catalysed by 5'-nucleotidase: HU734_010975; 5'/3'-nucleotidase: surE.
* Pyridoxal <=> Pyridoxamine. Pyridoxamine + H2O + Oxygen <=> Pyridoxal + Ammonia + Hydrogen peroxide (R01710, EC 1.4.3.5). Catalysed by pyridoxamine 5'-phosphate oxidase: pdxH.
* Pyridoxal <=> Pyridoxine. Pyridoxine + Oxygen <=> Pyridoxal + Hydrogen peroxide (R01711, EC 1.4.3.5). Catalysed by pyridoxamine 5'-phosphate oxidase: pdxH.
* (R)-S-Lactoylglutathione <=> (R)-Lactate. (R)-S-Lactoylglutathione + H2O <=> Glutathione + (R)-Lactate (R01736, EC 3.1.2.6). Catalysed by hydroxyacylglutathione hydrolase: gloB (HU734_009550), HU734_022020.
* 2-Keto-D-gluconic acid <=> D-Gluconic acid. D-Gluconic acid + NADP+ <=> 2-Keto-D-gluconic acid + NADPH + H+ (R01739, EC 1.1.1.215). Catalysed by glyoxylate/hydroxypyruvate/2-ketogluconate reductase: HU734_005355.
* O-Acetyl-L-homoserine <=> L-Homoserine. Acetyl-CoA + L-Homoserine <=> CoA + O-Acetyl-L-homoserine (R01776, EC 2.3.1.31). Catalysed by homoserine O-acetyltransferase/O-succinyltransferase: HU734_002130.
* Quinate <=> 3-Dehydroquinate. Quinate + NAD+ <=> 3-Dehydroquinate + NADH + H+ (R01872, EC 1.1.1.24). Catalysed by quinate/shikimate dehydrogenase (NAD+): HU734_014425.
* Quinate <=> 3-Dehydroquinate. Quinate + PQQ <=> PQQH2 + 3-Dehydroquinate (R01873, EC 1.1.5.8). Catalysed by quinate dehydrogenase (quinone): HU734_014890.
* N-Methylhistamine <=> Methylimidazole acetaldehyde. N-Methylhistamine + H2O + Oxygen <=> Methylimidazole acetaldehyde + Ammonia + Hydrogen peroxide (R04674, EC 1.4.3.4). Catalysed by monoamine oxidase: HU734_003025.
* trans-Aconitate <=> cis-Aconitate (R02244, EC 5.3.3.7). Catalysed by aconitate Delta-isomerase: HU734_018620.
* (S)-Lactaldehyde <=> (S)-Lactate. (S)-Lactaldehyde + NAD+ + H2O <=> (S)-Lactate + NADH + H+ (R01446, EC 1.2.1.22). Catalysed by lactaldehyde dehydrogenase / glycolaldehyde dehydrogenase: aldA.
* Nicotinamide-beta-riboside <=> Nicotinamide D-ribonucleotide. Nicotinamide D-ribonucleotide + H2O <=> Nicotinamide-beta-riboside + Orthophosphate (R02323, EC 3.1.3.5). Catalysed by 5'-nucleotidase: HU734_010975; 5'/3'-nucleotidase: surE.
* Nicotinamide D-ribonucleotide <=> NAD+. NAD+ + H2O <=> AMP + Nicotinamide D-ribonucleotide (R00103, EC 3.6.1.22, 3.6.1.9). Catalysed by NAD+ diphosphatase: nudC; nucleoside triphosphate diphosphatase: mazG.
* Nicotinamide D-ribonucleotide <=> NAD+. ATP + Nicotinamide D-ribonucleotide <=> Diphosphate + NAD+ (R00137, EC 2.7.7.18). Catalysed by nicotinate-nucleotide adenylyltransferase: nadD.
* Nicotinamide D-ribonucleotide <=> Nicotinate D-ribonucleotide. Nicotinamide D-ribonucleotide + H2O <=> Nicotinate D-ribonucleotide + Ammonia (R02322, EC 3.5.1.42). Catalysed by nicotinamide-nucleotide amidase: HU734_006685.
* Deoxyuridine <=> dUMP. dUMP + H2O <=> Deoxyuridine + Orthophosphate (R02102, EC 3.1.3.5). Catalysed by 5'-nucleotidase: HU734_010975; 5'/3'-nucleotidase: surE.
* (R)-S-Lactoylglutathione <=> Methylglyoxal. (R)-S-Lactoylglutathione <=> Glutathione + Methylglyoxal (R02530, EC 4.4.1.5). Catalysed by lactoylglutathione lyase: gloA (HU734_012830).
* beta-D-Fructose 6-phosphate <=> alpha-D-Glucose 6-phosphate. alpha-D-Glucose 6-phosphate <=> beta-D-Fructose 6-phosphate (R02740, EC 5.3.1.9). Catalysed by glucose-6-phosphate isomerase: pgi.
* 2-Deoxy-D-ribose 5-phosphate <=> Deoxyribose. 2-Deoxy-D-ribose 5-phosphate + ADP <=> Deoxyribose + ATP (R02750, EC 2.7.1.15). Catalysed by ribokinase: rbsK.
* 3-Oxoacyl-[acyl-carrier protein] <=> (3R)-3-Hydroxyacyl-[acyl-carrier protein]. (3R)-3-Hydroxyacyl-[acyl-carrier protein] + NADP+ <=> 3-Oxoacyl-[acyl-carrier protein] + NADPH + H+ (R02767, EC 1.1.1.100). Catalysed by 3-oxoacyl-[acyl-carrier protein] reductase: HU734_004115, HU734_008065, fabG, HU734_018990.
* (3R)-3-Hydroxyacyl-[acyl-carrier protein] <=> trans-2,3-Dehydroacyl-[acyl-carrier protein]. (3R)-3-Hydroxyacyl-[acyl-carrier protein] <=> trans-2,3-Dehydroacyl-[acyl-carrier protein] + H2O (R10208, EC 4.2.1.59). Catalysed by 3-hydroxyacyl-[acyl-carrier protein] dehydratase / trans-2-decenoyl-[acyl-carrier protein] isomerase: fabA; 3-hydroxyacyl-[acyl-carrier-protein] dehydratase: fabZ.
* UDP-N-acetylmuramoyl-L-alanine <=> UDP-N-acetylmuramoyl-L-alanyl-D-glutamate. ATP + UDP-N-acetylmuramoyl-L-alanine + D-Glutamate <=> ADP + Orthophosphate + UDP-N-acetylmuramoyl-L-alanyl-D-glutamate (R02783, EC 6.3.2.9). Catalysed by UDP-N-acetylmuramoylalanine--D-glutamate ligase: murD (HU734_005720).
* UDP-N-acetylmuramoyl-L-alanyl-gamma-D-glutamyl-L-lysine <=> UDPMurNAc(oyl-L-Ala-D-gamma-Glu-L-Lys-D-Ala-D-Ala). ATP + UDP-N-acetylmuramoyl-L-alanyl-gamma-D-glutamyl-L-lysine + D-Alanyl-D-alanine <=> ADP + Orthophosphate + UDPMurNAc(oyl-L-Ala-D-gamma-Glu-L-Lys-D-Ala-D-Ala) (R04573, EC 6.3.2.10). Catalysed by UDP-N-acetylmuramoyl-tripeptide--D-alanyl-D-alanine ligase: HU734_005710.
* UDPMurNAc(oyl-L-Ala-D-gamma-Glu-L-Lys-D-Ala-D-Ala) <=> MurAc(oyl-L-Ala-D-gamma-Glu-L-Lys-D-Ala-D-Ala)-diphospho-undecaprenol. UDPMurNAc(oyl-L-Ala-D-gamma-Glu-L-Lys-D-Ala-D-Ala) + di-trans,poly-cis-Undecaprenyl phosphate <=> UMP + MurAc(oyl-L-Ala-D-gamma-Glu-L-Lys-D-Ala-D-Ala)-diphospho-undecaprenol (R05629, EC 2.7.8.13). Catalysed by phospho-N-acetylmuramoyl-pentapeptide-transferase: mraY.
* MurAc(oyl-L-Ala-D-gamma-Glu-L-Lys-D-Ala-D-Ala)-diphospho-undecaprenol <=> Undecaprenyl-diphospho-N-acetylmuramoyl-(N-acetylglucosamine)-L-alanyl-gamma-D-glutamyl-L-lysyl-D-alanyl-D-alanine. MurAc(oyl-L-Ala-D-gamma-Glu-L-Lys-D-Ala-D-Ala)-diphospho-undecaprenol + UDP-N-acetyl-alpha-D-glucosamine <=> Undecaprenyl-diphospho-N-acetylmuramoyl-(N-acetylglucosamine)-L-alanyl-gamma-D-glutamyl-L-lysyl-D-alanyl-D-alanine + UDP (R05662, EC 2.4.1.227). Catalysed by UDP-N-acetylglucosamine--N-acetylmuramyl-(pentapeptide) pyrophosphoryl-undecaprenol N-acetylglucosamine transferase: murG.
* XTP <=> Xanthosine 5'-phosphate. XTP + H2O <=> Xanthosine 5'-phosphate + Diphosphate (R02720, EC 3.6.1.66). Catalysed by XTP/dITP diphosphohydrolase: rdgB.
* 5-Hydroxyindoleacetaldehyde <=> Serotonin. Serotonin + H2O + Oxygen <=> 5-Hydroxyindoleacetaldehyde + Ammonia + Hydrogen peroxide (R02908, EC 1.4.3.4). Catalysed by monoamine oxidase: HU734_003025.
* UDP-N-acetylmuramoyl-L-alanine <=> UDP-N-acetylmuramate. ATP + UDP-N-acetylmuramate + L-Alanine <=> ADP + Orthophosphate + UDP-N-acetylmuramoyl-L-alanine (R03193, EC 6.3.2.8). Catalysed by UDP-N-acetylmuramate--alanine ligase: murC (HU734_005735).
* 2-Carboxy-2,5-dihydro-5-oxofuran-2-acetate <=> 3-Carboxy-cis,cis-muconate (R03307, EC 5.5.1.2). Catalysed by 3-carboxy-cis,cis-muconate cycloisomerase: HU734_006125.
* 3-Carboxy-cis,cis-muconate <=> 3,4-Dihydroxybenzoate. 3,4-Dihydroxybenzoate + Oxygen <=> 3-Carboxy-cis,cis-muconate (R01631, EC 1.13.11.3). Catalysed by protocatechuate 3,4-dioxygenase, alpha subunit: pcaG (HU734_022575); protocatechuate 3,4-dioxygenase, beta subunit: pcaH (HU734_022580).
* 2-Carboxy-2,5-dihydro-5-oxofuran-2-acetate <=> 2-Oxo-2,3-dihydrofuran-5-acetate. 2-Carboxy-2,5-dihydro-5-oxofuran-2-acetate <=> 2-Oxo-2,3-dihydrofuran-5-acetate + CO2 (R03470, EC 4.1.1.44). Catalysed by 4-carboxymuconolactone decarboxylase: pcaC (HU734_006135), HU734_011075, HU734_021105.
* 3'-AMP <=> Adenosine. 3'-AMP + H2O <=> Adenosine + Orthophosphate (R01562, EC 3.1.3.6). Catalysed by 5'/3'-nucleotidase: surE.
* 3'-UMP <=> Uridine. 3'-UMP + H2O <=> Uridine + Orthophosphate (R01877, EC 3.1.3.6). Catalysed by 5'/3'-nucleotidase: surE.
* Cyanate <=> Carbamate. Cyanate + H+ + HCO3- <=> CO2 + Carbamate (R03546, EC 4.2.1.104). Catalysed by cyanate lyase: cynS (HU734_009940).
* Carbamate <=> Carbamoyl phosphate. ATP + Carbamate <=> ADP + Carbamoyl phosphate (R01395, EC 2.7.2.2, 6.3.5.5). Catalysed by carbamate kinase: arcC; carbamoyl-phosphate synthase large subunit: carB; carbamoyl-phosphate synthase small subunit: carA.
* Hydrogen selenide <=> Selenophosphoric acid. ATP + Hydrogen selenide + H2O <=> AMP + Selenophosphoric acid + Orthophosphate (R03595, EC 2.7.9.3). Catalysed by selenide, water dikinase: selD (HU734_005040).
* Selenophosphoric acid <=> L-Selenocysteinyl-tRNA(Sec). L-Seryl-tRNA(Sec) + Selenophosphoric acid <=> L-Selenocysteinyl-tRNA(Sec) + Orthophosphate (R08219, EC 2.9.1.1). Catalysed by L-seryl-tRNA(Ser) seleniumtransferase: selA (HU734_023395).
* Glutaminyl-tRNA <=> L-Glutamine. ATP + L-Glutamine + tRNA(Gln) <=> AMP + Diphosphate + Glutaminyl-tRNA (R03652, EC 6.1.1.18). Catalysed by glutaminyl-tRNA synthetase: HU734_011580.
* Aminoacetone <=> Methylglyoxal. Aminoacetone + H2O + Oxygen <=> Methylglyoxal + Ammonia + Hydrogen peroxide (R02529, EC 1.4.3.4). Catalysed by monoamine oxidase: HU734_003025.
* Phylloquinone <=> Phylloquinol. Phylloquinone + NADH + H+ <=> Phylloquinol + NAD+ (R03816, EC 1.6.5.2). Catalysed by NAD(P)H dehydrogenase (quinone): HU734_015230; NAD(P)H dehydrogenase (quinone): wrbA.
* Glutaminyl-tRNA <=> L-Glutamyl-tRNA(Gln). Glutaminyl-tRNA + L-Glutamate + Orthophosphate + ADP <=> L-Glutamyl-tRNA(Gln) + L-Glutamine + ATP + H2O (R03905, EC 6.3.5.7). Catalysed by aspartyl-tRNA(Asn)/glutamyl-tRNA(Gln) amidotransferase subunit A: gatA (HU734_021085), HU734_022105; aspartyl-tRNA(Asn)/glutamyl-tRNA(Gln) amidotransferase subunit B: gatB (HU734_021090); aspartyl-tRNA(Asn)/glutamyl-tRNA(Gln) amidotransferase subunit C: gatC (HU734_021080).
* 3'-CMP <=> Cytidine. 3'-CMP + H2O <=> Cytidine + Orthophosphate (R02370, EC 3.1.3.6). Catalysed by 5'/3'-nucleotidase: surE.
* 2-Hydroxyglutarate <=> 2-Hydroxyglutaryl-CoA. Acetyl-CoA + 2-Hydroxyglutarate <=> Acetate + 2-Hydroxyglutaryl-CoA (R04000, EC 2.8.3.12). Catalysed by glutaconate CoA-transferase, subunit A: HU734_006105; glutaconate CoA-transferase, subunit B: HU734_006110.
* 3-Hydroxyisovaleryl-CoA <=> 3-Methylcrotonyl-CoA. 3-Hydroxyisovaleryl-CoA <=> 3-Methylcrotonyl-CoA + H2O (R04137, EC 4.2.1.17). Catalysed by enoyl-CoA hydratase: HU734_009640, HU734_013980; 3-hydroxyacyl-CoA dehydrogenase / enoyl-CoA hydratase / 3-hydroxybutyryl-CoA epimerase / enoyl-CoA isomerase: fadB.
* 2-Aminoethylphosphonate <=> Phosphonoacetaldehyde. 2-Aminoethylphosphonate + Pyruvate <=> Phosphonoacetaldehyde + L-Alanine (R04152, EC 2.6.1.37). Catalysed by 2-aminoethylphosphonate-pyruvate transaminase: HU734_009590.
* (2S,3S)-3-Hydroxy-2-methylbutanoyl-CoA <=> 2-Methylacetoacetyl-CoA. (2S,3S)-3-Hydroxy-2-methylbutanoyl-CoA + NAD+ <=> 2-Methylacetoacetyl-CoA + NADH + H+ (R04203, EC 1.1.1.35). Catalysed by 3-hydroxyacyl-CoA dehydrogenase / enoyl-CoA hydratase / 3-hydroxybutyryl-CoA epimerase / enoyl-CoA isomerase: fadB.
* (2S,3S)-3-Hydroxy-2-methylbutanoyl-CoA <=> 2-Methylbut-2-enoyl-CoA. (2S,3S)-3-Hydroxy-2-methylbutanoyl-CoA <=> 2-Methylbut-2-enoyl-CoA + H2O (R04204, EC 4.2.1.17). Catalysed by enoyl-CoA hydratase: HU734_009640, HU734_013980; 3-hydroxyacyl-CoA dehydrogenase / enoyl-CoA hydratase / 3-hydroxybutyryl-CoA epimerase / enoyl-CoA isomerase: fadB.
* 2-Methylbut-2-enoyl-CoA <=> (S)-2-Methylbutanoyl-CoA. (S)-2-Methylbutanoyl-CoA + Acceptor <=> 2-Methylbut-2-enoyl-CoA + Reduced acceptor (R03172, EC 1.3.8.1, 1.3.8.7). Catalysed by butyryl-CoA dehydrogenase: HU734_009635; acyl-CoA dehydrogenase: HU734_004490, HU734_012900, HU734_013890, HU734_015275.
* 5-Hydroxykynurenamine <=> 4,6-Dihydroxyquinoline. 5-Hydroxykynurenamine + H2O + Oxygen <=> 4,6-Dihydroxyquinoline + Ammonia + Hydrogen peroxide + H2O (R04908, EC 1.4.3.4). Catalysed by monoamine oxidase: HU734_003025.
* 5-Hydroxykynurenamine <=> 5-Hydroxykynurenine. 5-Hydroxykynurenamine + CO2 <=> 5-Hydroxykynurenine (R04909, EC 4.1.1.28). Catalysed by aromatic-L-amino-acid/L-tryptophan decarboxylase: HU734_011285.
* Se-Methyl-L-selenocysteine <=> Methaneselenol. Se-Methyl-L-selenocysteine + H2O <=> Pyruvate + Ammonia + Methaneselenol (R09366, EC 4.4.1.1). Catalysed by cystathionine gamma-lyase: HU734_018960.
* L-Selenocystathionine <=> Selenohomocysteine. L-Selenocystathionine + H2O <=> Selenohomocysteine + Ammonia + Pyruvate (R04941, EC 4.4.1.13). Catalysed by cysteine-S-conjugate beta-lyase: metC.
* Selenohomocysteine <=> L-Selenomethionine. Selenohomocysteine + 5-Methyltetrahydropteroyltri-L-glutamate <=> L-Selenomethionine + Tetrahydropteroyltri-L-glutamate (R09365, EC 2.1.1.13, 2.1.1.14). Catalysed by 5-methyltetrahydrofolate--homocysteine methyltransferase: metH; 5-methyltetrahydropteroyltriglutamate--homocysteine methyltransferase: HU734_015865.
* L-Selenomethionine <=> Methaneselenol. L-Selenomethionine + H2O <=> Methaneselenol + Ammonia + 2-Oxobutanoate (R04770, EC 4.4.1.1, 4.4.1.11). Catalysed by cystathionine gamma-lyase: HU734_018960; methionine-gamma-lyase: HU734_005580.
* L-Selenomethionine <=> Selenomethionyl-tRNA(Met). ATP + L-Selenomethionine + tRNA(Met) <=> AMP + Diphosphate + Selenomethionyl-tRNA(Met) (R04773, EC 6.1.1.10). Catalysed by methionyl-tRNA synthetase: metG (HU734_019715).
* Guanosine 3'-phosphate <=> Guanosine. Guanosine 3'-phosphate + H2O <=> Guanosine + Orthophosphate (R02148, EC 3.1.3.6). Catalysed by 5'/3'-nucleotidase: surE.
* trans-3-Chloroallyl aldehyde <=> trans-3-Chloro-2-propene-1-ol. trans-3-Chloro-2-propene-1-ol + NAD+ <=> trans-3-Chloroallyl aldehyde + NADH + H+ (R05233, EC 1.1.1.1). Catalysed by alcohol dehydrogenase: HU734_003585; S-(hydroxymethyl)glutathione dehydrogenase / alcohol dehydrogenase: HU734_006530; alcohol dehydrogenase: yiaY.
* cis-3-Chloroallyl aldehyde <=> cis-3-Chloro-2-propene-1-ol. cis-3-Chloro-2-propene-1-ol + NAD+ <=> cis-3-Chloroallyl aldehyde + NADH + H+ (R05234, EC 1.1.1.1). Catalysed by alcohol dehydrogenase: HU734_003585; S-(hydroxymethyl)glutathione dehydrogenase / alcohol dehydrogenase: HU734_006530; alcohol dehydrogenase: yiaY.
* Chloroacetic acid <=> Glycolate. Chloroacetic acid + H2O <=> Glycolate + Hydrochloric acid (R05287, EC 3.8.1.3). Catalysed by haloacetate dehalogenase: HU734_013035.
* D-Galactarate <=> 5-Dehydro-4-deoxy-D-glucarate. D-Galactarate <=> 5-Dehydro-4-deoxy-D-glucarate + H2O (R05608, EC 4.2.1.42). Catalysed by galactarate dehydratase: garD (HU734_012475).
* Cobalt-precorrin 3 <=> Cobalt-precorrin 4. Cobalt-precorrin 3 + S-Adenosyl-L-methionine <=> Cobalt-precorrin 4 + S-Adenosyl-L-homocysteine (R05809, EC 2.1.1.131). Catalysed by cobalt-precorrin 5A hydrolase / cobalt-factor III methyltransferase / precorrin-3B C17-methyltransferase: cobJ.
* Linamarin <=> Acetone cyanohydrin. Linamarin + H2O <=> Acetone cyanohydrin + beta-D-Glucose (R10040, EC 3.2.1.21). Catalysed by beta-glucosidase: bglX.
* (2-Amino-1-hydroxyethyl)phosphonate <=> Glycine. (2-Amino-1-hydroxyethyl)phosphonate + Oxygen <=> Glycine + Orthophosphate (R10722, EC 1.13.11.78). Catalysed by 2-amino-1-hydroxyethylphosphonate dioxygenase (glycine-forming): HU734_001945.
* (S)-2-Aminobutanoate <=> 2-Oxobutanoate. (S)-2-Aminobutanoate + 2-Oxoglutarate <=> 2-Oxobutanoate + L-Glutamate (R10991, EC 2.6.1.42). Catalysed by branched-chain amino acid aminotransferase: HU734_011600.
* gamma-L-Glutamyl-L-2-aminobutyrate <=> Ophthalmate. ATP + gamma-L-Glutamyl-L-2-aminobutyrate + Glycine <=> ADP + Orthophosphate + Ophthalmate (R10994, EC 6.3.2.3). Catalysed by glutathione synthase: gshB.
* H. pylori KDO2-lipid IVA <=> Stearoyl-KDO2-lipid IVA. Octadecanoyl-[acyl-carrier protein] + H. pylori KDO2-lipid IVA <=> Stearoyl-KDO2-lipid IVA + Acyl-carrier protein (R12193, EC 2.3.1.-). Catalysed by Kdo2-lipid IVA lauroyltransferase/acyltransferase: HU734_000805, HU734_007460.
* Acyl-[acyl-carrier protein] <=> Acyl phosphate. Acyl-[acyl-carrier protein] + Orthophosphate <=> Acyl phosphate + Acyl-carrier protein (R12240, EC 2.3.1.274). Catalysed by phosphate acyltransferase: plsX (HU734_018225).
* Daidzin <=> Daidzein. Daidzin + H2O <=> Daidzein + beta-D-Glucose (R13051, EC 3.2.1.21). Catalysed by beta-glucosidase: bglX.
* D-Cysteate <=> Pyruvate. D-Cysteate + H2O <=> Pyruvate + HSO3- + Ammonia (R13759). Catalysed by L-cysteate sulfo-lyase: HU734_019335.
* Acyl-[acyl-carrier protein] + Malonyl-[acyl-carrier protein] <=> 3-Oxoacyl-[acyl-carrier protein] + CO2 + Acyl-carrier protein (R02768, EC 2.3.1.179, 2.3.1.41). Catalysed by 3-oxoacyl-[acyl-carrier-protein] synthase I: fabB; 3-oxoacyl-[acyl-carrier-protein] synthase II: fabF.

Other genes on the map
* ccoN (HU734_008880): cytochrome-c oxidase, cbb3-type subunit I [K00404; EC 7.1.1.9]
* ccoN (HU734_008920): cytochrome-c oxidase, cbb3-type subunit I [K00404; EC 7.1.1.9]
* ccoO (HU734_008875): cytochrome-c oxidase, cbb3-type subunit II [K00405]
* ccoO (HU734_008915): cytochrome-c oxidase, cbb3-type subunit II [K00405]
* ccoP (HU734_008865): cytochrome-c oxidase, cbb3-type subunit III [K00406]
* ccoP (HU734_008905): cytochrome-c oxidase, cbb3-type subunit III [K00406]
* HU734_008870: CcoQ/FixQ family Cbb3-type cytochrome c oxidase assembly chaperone [K00407]
* HU734_008910: cbb3-type cytochrome c oxidase subunit 3 [K00407]
* petA (HU734_005625): ubiquinol-cytochrome c reductase iron-sulfur subunit [K00411; EC 7.1.1.8]
* HU734_005630: cytochrome bc complex cytochrome b subunit [K00412]
* HU734_005635: cytochrome c1 [K00413]
* atpB (HU734_000940): F0F1 ATP synthase subunit A [K02108]
* HU734_000950: F0F1 ATP synthase subunit B [K02109]
* atpE (HU734_000945): F0F1 ATP synthase subunit C [K02110]
* atpA (HU734_000960): F0F1 ATP synthase subunit alpha [K02111; EC 7.1.2.2, 7.2.2.1]
* atpD (HU734_000970): F0F1 ATP synthase subunit beta [K02112; EC 7.1.2.2, 7.2.2.1]
* HU734_000955: F0F1 ATP synthase subunit delta [K02113]
* HU734_000975: F0F1 ATP synthase subunit epsilon [K02114]
* atpG (HU734_000965): F0F1 ATP synthase subunit gamma [K02115]
* HU734_000575: cytochrome c oxidase assembly protein [K02258]
* ctaD (HU734_000580): cytochrome c oxidase subunit I [K02274; EC 7.1.1.9]
* coxB (HU734_000585): cytochrome c oxidase subunit II [K02275; EC 7.1.1.9]
* HU734_000570: cytochrome c oxidase subunit 3 [K02276; EC 7.1.1.9]
* HU734_004975: cytochrome o ubiquinol oxidase subunit III [K02299]
* cyoD (HU734_004980): cytochrome o ubiquinol oxidase subunit IV [K02300]
* HU734_005700: penicillin-binding protein 2 [K03587; EC 3.4.16.4]
* mtgA (HU734_002080): monofunctional biosynthetic peptidoglycan transglycosylase [K03814; EC 2.4.99.28]
* HU734_011120: NAD(P)/FAD-dependent oxidoreductase [K03885; EC 1.6.5.9]
* HU734_021580: NAD(P)/FAD-dependent oxidoreductase [K03885; EC 1.6.5.9]
* mrcB (HU734_022255): penicillin-binding protein 1B [K05365; EC 2.4.99.28, 3.4.16.4]
* HU734_002195: penicillin-binding protein 1A [K05366; EC 2.4.99.28, 3.4.16.4]
* pbpC (HU734_004000): peptidoglycan glycosyltransferase PbpC [K05367; EC 2.4.99.28]
* mrdA (HU734_015225): penicillin-binding protein 2 [K05515; EC 3.4.16.4]
* mrdA (HU734_022995): penicillin-binding protein 2 [K05515; EC 3.4.16.4]
* HU734_022975: D-alanyl-D-alanine carboxypeptidase [K07258; EC 3.4.16.4]
* dacB (HU734_017480): D-alanyl-D-alanine carboxypeptidase/D-alanyl-D-alanine-endopeptidase [K07259; EC 3.4.16.4, 3.4.21.-]
* HU734_011760: c-type cytochrome [K08738]
* HU734_014205: lysine N(6)-hydroxylase/L-ornithine N(5)-oxygenase family protein [K10531; EC 1.14.13.195, 1.14.13.196]
* HU734_012185: alpha-glucosidase [K15922; EC 3.2.1.199]
* HU734_020705: AGE family epimerase/isomerase [K18479; EC 5.3.1.31]
* HU734_001970: haloacid dehalogenase-like hydrolase [K21830; EC 3.1.3.75]

Modules complete in this genome
* Valine/isoleucine biosynthesis, pyruvate => valine / 2-oxobutanoate => isoleucine (M00019)
* Serine biosynthesis, glycerate-3P => serine (M00020)
* Cysteine biosynthesis, serine => cysteine (M00021)
* Shikimate pathway, phosphoenolpyruvate + erythrose-4P => chorismate (M00022)
* Phenylalanine biosynthesis, chorismate => phenylpyruvate => phenylalanine (M00024)
* Pyrimidine degradation, uracil => beta-alanine, thymine => 3-aminoisobutanoate (M00046)
* De novo purine biosynthesis, PRPP + glutamine => IMP (M00048)
* Adenine ribonucleotide biosynthesis, IMP => ADP,ATP (M00049)
* Guanine ribonucleotide biosynthesis, IMP => GDP,GTP (M00050)
* Pyrimidine ribonucleotide biosynthesis, UMP => UDP/UTP,CDP/CTP (M00052)
* Cytochrome c oxidase, cbb3-type (M00156)
* Deoxyribonucleotide biosynthesis, ADP/GDP/CDP/UDP => dATP/dGTP/dCTP/dUTP (M00053)
* Leucine degradation, leucine => acetoacetate + acetyl-CoA (M00036)
* Tyrosine biosynthesis, chorismate => arogenate => tyrosine (M00040)
* beta-Oxidation, acyl-CoA synthesis (M00086)
* CMP-KDO biosynthesis, ribulose-5P => CMP-KDO (M00063)
* Tyrosine degradation, tyrosine => homogentisate (M00044)
* Histidine degradation, histidine => N-formiminoglutamate => glutamate (M00045)
* NADH:quinone oxidoreductase, prokaryotes (M00144)
* Succinate dehydrogenase, prokaryotes (M00149)
* Citrate cycle, first carbon oxidation, oxaloacetate => 2-oxoglutarate (M00010)
* Citrate cycle, second carbon oxidation, 2-oxoglutarate => oxaloacetate (M00011)
* Glycolysis, core module involving three-carbon compounds (M00002)
* PRPP biosynthesis, ribose-5P => PRPP (M00005)
* Pentose phosphate pathway, oxidative phase, glucose-6P => ribulose-5P (M00006)
* NAD biosynthesis, aspartate => quinolinate => NAD (M00115)
* Entner-Doudoroff pathway, glucose-6P => glyceraldehyde-3P + pyruvate (M00008)
* Citrate cycle (TCA cycle, Krebs cycle) (M00009)
* Proline biosynthesis, glutamate => proline (M00015)
* Threonine biosynthesis, aspartate => homoserine => threonine (M00018)
* Cobalamin biosynthesis, cobyrinate a,c-diamide => cobalamin (M00122)
* Pyridoxal phosphate biosynthesis, erythrose-4P => pyridoxal-P (M00124)
* Assimilatory sulfate reduction, sulfate => H2S (M00176)
* Cytochrome bc1 complex respiratory unit (M00151)
* Cytochrome c oxidase, prokaryotes (M00155)
* UDP-Glc biosynthesis, Glc => UDP-Glc (M00549)
* Betaine biosynthesis, choline => betaine (M00555)
* Glycine cleavage system (M00621)
* Cytochrome o ubiquinol oxidase (M00417)
* Nicotinate degradation, nicotinate => fumarate (M00622)
* Isoleucine biosynthesis, threonine => 2-oxobutanoate => isoleucine (M00570)
* F-type ATPase, prokaryotes and chloroplasts (M00157)
* Leucine biosynthesis, 2-oxoisovalerate => 2-oxoisocaproate (M00432)
* Fatty acid biosynthesis, initiation (M00082)
* Fatty acid biosynthesis, elongation (M00083)
* beta-Oxidation (M00087)
* Arginine biosynthesis, ornithine => arginine (M00844)
* Arginine succinyltransferase pathway, arginine => glutamate (M00879)
* Lipoic acid biosynthesis, plants and bacteria, octanoyl-ACP => dihydrolipoyl-E2/H (M00881)
* Molybdenum cofactor biosynthesis, GTP => molybdenum cofactor (M00880)
* Pyrimidine deoxyribonucleotide biosynthesis, UDP => dTTP (M00938)
* Proline degradation, proline => glutamate (M00970)
* Guanine ribonucleotide degradation, GMP => Urate (M00959)
* UDP-GlcNAc biosynthesis, prokaryotes, Fru-6P => UDP-GlcNAc (M00909)
* Adenine ribonucleotide degradation, AMP => Urate (M00958)
* UDP-MurNAc biosynthesis, Fru-6P => UDP-MurNAc (M00995)
* UDP-GalNAcA biosynthesis, UDP-GlcNAc => UDP-GalNAcA (M01036)
* PreQ1 biosynthesis, GTP => 7-Aminomethyl-7-deazaguanine (M00988)
* UDP-GlcA/GalA biosynthesis, UDP-Glc => UDP-GlcA => UDP-GalA (M00999)
* UDP-QuiNAc biosynthesis, UDP-GlcNAc => UDP-QuiNAc (M01009)
* Methylcitrate cycle (M00982)
* GDP-Man biosynthesis, Fru-6P => GDP-Man (M01000)
